One subsystem of Model Exported from COBRA Toolbox (gibbslab/GSMs), a genome-scale metabolic model of an organism or community that the file does not name: 31 reactions and 166 genes.
The model file names no subsystems; reactions are grouped by the subsystem or pathway that their identifiers have in BiGG, VMH, KEGG or MetaCyc, so a group may be only a fragment of its pathway.

1. UDPglucose:D-fructose-6-phosphate 2-alpha-D-glucosyltransferase
   UDP_glucose + D_Fructose 6_phosphate <-> UDP + Sucrose 6'_phosphate  (cytosol)
   Genes: 102577833 and 102604080 and 102581151 and 102604041

2. UDPglucuronate 4-epimerase
   UDP_glucuronate <-> UDP_D_galacturonate  (cytosol)
   Genes: 102586200 and 102583053 and 102582871 and 102581178 and 102581503 and 102591087 and 102603120 and 102587896 and 102600578 and 102582872

3. UDP-D-galacturonate:1,4-alpha-poly-D-galacturonate
   UDP_D_galacturonate -> UDP + Methyl-esterified-homogalacturonan  (cytosol)
   Genes: 102579048 and 102594635 and 102585022 and 102585279 and 102604438 and 102604930 and 102582368 and 102593929 and 102603568 and 102591597 and 102590887 and 102590427 and 102602542 and 102595127 and 102598358 and 102597313 and 102606291

4. R06088
   H2O + Sucrose <-> alpha_D_Glucose + beta_D_Fructose  (cytosol)
   Genes: (102597879 and 102581005) or (102591602 and 102604560 and 102604100 and 102577489 and 102604230 and 102581558 and 102595603 and 102595942 and 102594044 and 102584355 and 102603762)

5. ATP:D-fructose 6-phosphotransferase
   ATP + beta_D_Fructose <-> ADP + beta_D_Fructose 6_phosphate  (cytosol)
   Genes: (102577690 and 102580689 and 102577859 and 102584320 and 102604144 and 102605773) or (102577816 and 102585347 and 102596394 and 102593836 and 102579374)

6. 1,3-beta-D-Glucan glucanohydrolase
   H2O -> D_Glucose  (cytosol)
   Genes: (102600683 and 102581946 and 102581557) or 102601178 or (102588604 and 102594923 and 102597712 and 102584756 and 102591150)

7. D-Xylose xylohydrolase
   D_Xylose <-> H2O  (cytosol)
   Genes: 102598234 and 102589670

8. UDP-glucose:glycogen 4-alpha-D-glucosyltransferase
   UDP_glucose -> UDP + Cellulose  (cytosol)

9. 1,4-(1,3-1,4)-beta-D-Glucan 4-glucanohydrolase
   H2O + Cellulose -> Cellobiose  (cytosol)
   Genes: 102589466 and 102579821

10. beta-D-Glucoside glucohydrolase
   H2O + Cellobiose -> 2 beta_D_Glucose  (cytosol)
   Genes: (102597190 and 102601570 and 102606299 and 102603190 and 102587220 and 102585327 and 102602430 and 102593844 and 102588295 and 102580126) or (102583088 and 102587222 and 102592848 and 102586879 and 102586545 and 102599864 and 102584844 and 102593436 and 102602599 and 102593011) or (102588353 and 102588686 and 102579818 and 102605187 and 102604517 and 102584301 and 102589015 and 102582742 and 107060801 and 102582394 and 102591084)

11. 1,4-beta-D-Glucan glucohydrolase
   H2O + Cellulose -> beta_D_Glucose  (cytosol)
   Genes: (102597190 and 102601570 and 102606299 and 102603190 and 102587220 and 102585327 and 102602430 and 102593844 and 102588295 and 102580126) or (102583088 and 102587222 and 102592848 and 102586879 and 102586545 and 102599864 and 102584844 and 102593436 and 102602599 and 102593011) or (102588353 and 102588686 and 102579818 and 102605187 and 102604517 and 102584301 and 102589015 and 102582742 and 107060801 and 102582394 and 102591084)

12. UDPglucose:D-fructose 2-alpha-D-glucosyltransferase
   UDP_glucose + D_Fructose -> UDP + Sucrose  (cytosol)
   Genes: 102577594 and 102588355 and 102582945 and 102577575 and 102586510 and 102577712

13. R06088
   H2O + Sucrose -> alpha_D_Glucose + beta_D_Fructose  (cytosol)
   Genes: (102597879 and 102581005) or (102591602 and 102604560 and 102604100 and 102577489 and 102604230 and 102581558 and 102595603 and 102595942 and 102594044 and 102584355 and 102603762)

14. UDP-D-glucuronate carboxy-lyase
   UDP_glucuronate -> UDP_D_xylose + CO2  (cytosol)
   Genes: (102592210 and 102596897 and 102586819 and 102589759 and 102593324 and 102595776 and 102598343 and 102606064 and 102592280) or (102577867 and 102597534 and 102587281)

15. UDP-D-xylose:1,4-beta-D-xylan 4-beta-D-xylosyltransferase
   UDP_D_xylose <-> UDP  (cytosol)
   Genes: 102583574

16. Sucrose 6-phosphate fructohydrolase
   H2O + Sucrose 6_phosphate -> alpha_D_Glucose 6_phosphate + beta_D_Fructose  (cytosol)
   Genes: 102591602 and 102604560 and 102604100 and 102577489 and 102604230 and 102581558 and 102595603 and 102595942 and 102594044 and 102584355 and 102603762

17. R06226
   UDP_glucose + alpha_D_Glucose 6_phosphate -> UDP + alpha,alpha'_Trehalose 6_phosphate  (cytosol)
   Genes: 102605988 and 102585196 and 102578346 and 102586120 and 102588468 and 102597579 and 102580076 and 102597825 and 102586734 and 102583599 and 107058011

18. alpha,alpha-Trehalose-6-phosphate phosphoglucohydrolase
   H2O + alpha,alpha'_Trehalose 6_phosphate -> D_Glucose + D_Glucose 6_phosphate  (cytosol)

19. Trehalose-6-phosphate phosphohydrolase
   H2O + alpha,alpha'_Trehalose 6_phosphate -> Orthophosphate + alpha,alpha_Trehalose  (cytosol)
   Genes: (102592898 and 102602183 and 102598822 and 102580818 and 102580140 and 102584086 and 102602255 and 102591031 and 102580647) or (102605988 and 102585196 and 102578346 and 102586120 and 102588468 and 102597579 and 102580076 and 102597825 and 102586734 and 102583599 and 107058011)

20. alpha,alpha-Trehalose glucohydrolase
   H2O + alpha,alpha_Trehalose -> 2 D_Glucose  (cytosol)
   Genes: 102579182

21. ATP:alpha-D-glucose-1-phosphate adenyltransferase
   ATP + D_Glucose 1_phosphate -> Diphosphate + ADP_glucose  (cytosol)
   Genes: 102582750 and 102577790 and 102598180 and 102591766 and 102592916 and 102600909

22. ADP-glucose:1,4-alpha-D-glucan 4-alpha-D-glucosyltransferase
   ADP_glucose -> ADP + Amylose  (cytosol)
   Genes: 102583115 and 102600045 and 102579881

23. 1,4-alpha-D-Glucan:1,4-alpha-D-glucan
   Amylose -> starch  (cytosol)
   Genes: 102596498 and 102590711 and 102603708

24. 1,4-alpha-D-Glucan:orthophosphate alpha-D-glucosyltransferase
   Orthophosphate + starch -> D_Glucose 1_phosphate + Amylose  (cytosol)
   Genes: 102603391 and 102577532 and 102596766 and 102578187

25. 1,4-alpha-D-Glucan maltohydrolase
   starch -> Maltose + Maltodextrin  (cytosol)
   Genes: 102584887 and 102594291 and 102577806 and 102598794 and 102593066

26. alpha-D-Glucoside glucohydrolase
   H2O + Maltose -> 2 alpha_D_Glucose  (cytosol)
   Genes: 102597879 and 102581005

27. 1,4-alpha-D-Glucan:1,4-alpha-D-glucan 4-alpha-D-glycosyltransferase
   Maltose -> alpha_D_Glucose + Amylose  (cytosol)
   Genes: 102595076 and 102577807

28. 1,4-alpha-D-Glucan glucanohydrolase
   H2O + starch -> Dextrin  (cytosol)
   Genes: 102598863 and 102577485 and 102582328

29. ADPglucose sugarphosphohydrolase
   H2O + ADP_glucose -> AMP + D_Glucose 1_phosphate  (cytosol)
   Genes: 102598696

30. UDPglucose:phenol beta-D-glucosyltransferase
   UDP_glucose + ROH -> UDP + D_Glucoside  (cytosol)

31. D-Glucoside glucohydrolase
   H2O + D_Glucoside -> alpha_D_Glucose + ROH  (cytosol)
   Genes: (102597190 and 102601570 and 102606299 and 102603190 and 102587220 and 102585327 and 102602430 and 102593844 and 102588295 and 102580126) or (102583088 and 102587222 and 102592848 and 102586879 and 102586545 and 102599864 and 102584844 and 102593436 and 102602599 and 102593011) or (102588353 and 102588686 and 102579818 and 102605187 and 102604517 and 102584301 and 102589015 and 102582742 and 107060801 and 102582394 and 102591084)

Subsystem: Starch and sucrose metabolism